Fatty acid synthesis in an organism or community that the file does not name
Subsystem of iNcer (maureencarey/paradigm), a genome-scale metabolic model of an organism or community that the file does not name. It holds 5 reactions.
The model file names no subsystems; reactions are grouped by the subsystem or pathway that their identifiers have in BiGG, VMH, KEGG or MetaCyc, so a group may be only a fragment of its pathway.

- Decanoyl-ACP (n-C10:0ACP) + 3 H+ + Malonyl-[acyl-carrier protein] + 2 NADPH → Acyl carrier protein + CO2 + Dodecanoyl-ACP (n-C12:0ACP) + H2O + 2 NADP+ in the cytoplasm. Fatty acid biosynthesis (n-C12:0), no gene assigned.
- Dodecanoyl-ACP (n-C12:0ACP) + 3 H+ + Malonyl-[acyl-carrier protein] + 2 NADPH → Acyl carrier protein + CO2 + H2O + Myristoyl-ACP (n-C14:0ACP) + 2 NADP+ in the cytoplasm. Fatty acid biosynthesis (n-C14:0), no gene assigned.
- 3 H+ + Malonyl-[acyl-carrier protein] + Myristoyl-ACP (n-C14:0ACP) + 2 NADPH → Acyl carrier protein + CO2 + H2O + 2 NADP+ + Palmitoyl-ACP (n-C16:0ACP) in the cytoplasm. Fatty acid biosynthesis (n-C16:0), no gene assigned.
- 3 H+ + Malonyl-[acyl-carrier protein] + 2 NADPH + Palmitoyl-ACP (n-C16:0ACP) → Acyl carrier protein + CO2 + H2O + 2 NADP+ + Octadecanoyl-ACP (n-C18:0ACP) in the cytoplasm. Fatty acid biosynthesis (n-C18:0), no gene assigned.
- ATP + CoA + Decanoate (n-C10:0) → AMP + Decanoyl-CoA (n-C10:0CoA) + Diphosphate in the cytoplasm. Butyrate Coenzyme A Ligase, no gene assigned.